A KEGG organism pathway
Organism: Rhizobium leguminosarum bv. trifolii WSM2304 (Prokaryotes > Bacteria > Alphaproteobacteria > Rhizobium)
Genes are placed on KEGG's reference pathway by orthology. The organism may not use every step.
Only part of this genome's gene assignments is listed here.

Reaction sequence 1:
1. (S)-Malate <=> Pyruvate + CO2. (S)-Malate + NADP+ <=> Pyruvate + CO2 + NADPH + H+ (R00216, EC 1.1.1.40). Catalysed by malate dehydrogenase (oxaloacetate-decarboxylating)(NADP+): Rleg2_0033, Rleg2_1993.
2. Pyruvate => Phosphoenolpyruvate. ATP + Pyruvate + Orthophosphate <=> AMP + Phosphoenolpyruvate + Diphosphate (R00206, EC 2.7.9.1). Catalysed by pyruvate, orthophosphate dikinase: Rleg2_0662.

Reaction sequence 2 (genes listed for only part of it):
1. CO2 + D-Ribulose 1,5-bisphosphate => 3-Phospho-D-glycerate. Reaction R00024.
2. 3-Phospho-D-glycerate => 3-Phospho-D-glyceroyl phosphate. ATP + 3-Phospho-D-glycerate <=> ADP + 3-Phospho-D-glyceroyl phosphate (R01512, EC 2.7.2.3). Catalysed by phosphoglycerate kinase: Rleg2_3241.
3. 3-Phospho-D-glyceroyl phosphate => D-Glyceraldehyde 3-phosphate. D-Glyceraldehyde 3-phosphate + Orthophosphate + NAD+ <=> 3-Phospho-D-glyceroyl phosphate + NADH + H+ (R01061, EC 1.2.1.12). Catalysed by glyceraldehyde 3-phosphate dehydrogenase (phosphorylating): Rleg2_3237.
4. D-Glyceraldehyde 3-phosphate <=> Glycerone phosphate (R01015, EC 5.3.1.1). Catalysed by triosephosphate isomerase (TIM): Rleg2_1834.
5. D-Glyceraldehyde 3-phosphate + Glycerone phosphate => D-Fructose 1,6-bisphosphate. D-Fructose 1,6-bisphosphate <=> Glycerone phosphate + D-Glyceraldehyde 3-phosphate (R01068, EC 4.1.2.13). Catalysed by fructose-bisphosphate aldolase, class I: Rleg2_3242; fructose-bisphosphate aldolase, class I: Rleg2_5482.
6. D-Fructose 1,6-bisphosphate => D-Fructose 6-phosphate. Reaction R00762.
7. D-Fructose 6-phosphate + D-Glyceraldehyde 3-phosphate <=> D-Erythrose 4-phosphate + D-Xylulose 5-phosphate (R01067, EC 2.2.1.1). Catalysed by transketolase: Rleg2_2032, Rleg2_2033, Rleg2_3236.
8. D-Erythrose 4-phosphate + Glycerone phosphate => Sedoheptulose 1,7-bisphosphate. Sedoheptulose 1,7-bisphosphate <=> Glycerone phosphate + D-Erythrose 4-phosphate (R01829, EC 4.1.2.13). Catalysed by fructose-bisphosphate aldolase, class I: Rleg2_3242; fructose-bisphosphate aldolase, class I: Rleg2_5482.
9. From the product of step 7: D-Erythrose 4-phosphate + D-Fructose 6-phosphate => Sedoheptulose 7-phosphate + D-Glyceraldehyde 3-phosphate. Sedoheptulose 7-phosphate + D-Glyceraldehyde 3-phosphate <=> D-Erythrose 4-phosphate + D-Fructose 6-phosphate (R08575, EC 2.2.1.2). Catalysed by transaldolase: Rleg2_3437.
10. From the product of step 8: Sedoheptulose 1,7-bisphosphate => Sedoheptulose 7-phosphate. Reaction R01845.
11. Sedoheptulose 7-phosphate + D-Glyceraldehyde 3-phosphate <=> D-Ribose 5-phosphate + D-Xylulose 5-phosphate (R01641, EC 2.2.1.1). Catalysed by transketolase: Rleg2_2032, Rleg2_2033, Rleg2_3236.
12. D-Ribose 5-phosphate <=> D-Ribulose 5-phosphate (R01056, EC 5.3.1.6). Catalysed by ribose 5-phosphate isomerase A: Rleg2_2013.
13. From the product of step 11: D-Xylulose 5-phosphate => D-Ribulose 5-phosphate. D-Ribulose 5-phosphate <=> D-Xylulose 5-phosphate (R01529, EC 5.1.3.1). Catalysed by ribulose-phosphate 3-epimerase: Rleg2_1918, Rleg2_5488.
14. D-Ribulose 5-phosphate => D-Ribulose 1,5-bisphosphate. Reaction R01523.

Further reactions:
* Oxaloacetate => (S)-Malate. (S)-Malate + NAD+ <=> Oxaloacetate + NADH + H+ (R00342, EC 1.1.1.37). Catalysed by malate dehydrogenase: Rleg2_3685.
* Oxaloacetate => Phosphoenolpyruvate. ATP + Oxaloacetate <=> ADP + Phosphoenolpyruvate + CO2 (R00341, EC 4.1.1.49). Catalysed by phosphoenolpyruvate carboxykinase (ATP): Rleg2_3970.

Name of this pathway: Carbon fixation in photosynthetic organisms - Rhizobium leguminosarum bv. trifolii WSM2304
KEGG pathway rlt00710
Class: Metabolism > Energy metabolism

Modules complete in this genome:
* CAM (Crassulacean acid metabolism), light (M00169)
